Glycine, serine, alanine, and threonine metabolism in Enterococcus faecium E1644
Subsystem of AGORA2 Enterococcus faecium E1644, a genome-scale metabolic model of Enterococcus faecium E1644, version 2.01. It holds 8 reactions and 8 genes.

reaction | equation | compartment | EC | gene rule | PMID
ASAD: aspartate-semialdehyde dehydrogenase | L-Aspartate 4-semialdehyde + NADP+ + phosphate ⇌ 4-Phospho-L-aspartate + H+ + NADPH | cytosol | 1.2.1.11 | 1138931.3.418_2.peg | -
ASPK: aspartate kinase | L-aspartate + ATP ⇌ 4-Phospho-L-aspartate + ADP | cytosol | 2.7.2.4 | 1138931.3.419.peg | -
GCCb: glycine cleavage complex | S-Aminomethyldihydrolipoylprotein + 5,6,7,8-Tetrahydrofolate → Dihydrolipolprotein + 5,10-Methylenetetrahydrofolate + Ammonium | cytosol | 2.1.2.10 | unknown gene and OM3_RS08910 | -
GCCc: glycine-cleavage complex | Dihydrolipolprotein + NAD+ → H+ + Lipoylprotein + NADH | cytosol | 1.8.1.4 | (OM3_RS08910 and unknown genes and OM3_RS08910 and unknown gene) | -
GHMT2r: Glycine Hydroxymethyltransferase, Reversible | L-serine + 5,6,7,8-Tetrahydrofolate ⇌ Glycine + H2O + 5,10-Methylenetetrahydrofolate | cytosol | 2.1.2.1 | 1138931.3.2096.peg | -
GLYAT: glycine C-acetyltransferase | Acetyl-CoA + Glycine ⇌ L-2-amino-3-oxobutanoic acid + CoA | cytosol | 2.3.1.29 | 1138931.3.1262_4.peg | -
PGCDr: 3-Phospho-D-glycerateNAD+ 2-oxidoreductase | 3-Phospho-D-glycerate + NAD+ ⇌ 3-phosphonatooxypyruvate(3-) + H+ + NADH | cytosol | 1.1.1.95 | 1138931.3.2135.peg or 1138931.3.864.peg | -
THRD: L-threonine dehydrogenase | NAD+ + L-threonine → L-2-amino-3-oxobutanoic acid + H+ + NADH | cytosol | 1.1.1.103 | 1138931.3.1263.peg | -

Genes: 1138931.3.418_2.peg, 1138931.3.419.peg, OM3_RS08910, 1138931.3.2096.peg, 1138931.3.1262_4.peg, 1138931.3.2135.peg, 1138931.3.864.peg, 1138931.3.1263.peg